# Amino Sugar and Nucleotide Sugar Metabolism III (SMP0449792)

Organism: Filifactor alocis ATCC 35896
Category: Metabolite Pathway / Metabolic
Propagated by homology from SMP0000914

## Summary
The synthesis of amino sugars and nucleotide sugars starts with the phosphorylation of N-Acetylmuramic acid (MurNac) through its transport from the periplasmic space to the cytoplasm. Once in the cytoplasm, MurNac and water undergo a reversible reaction catalyzed by N-acetylmuramic acid 6-phosphate etherase, producing a D-lactic acid and N-Acetyl-D-Glucosamine 6-phosphate. This latter compound can also be introduced into the cytoplasm through a phosphorylating PTS permase in the inner membrane that allows for the transport of N-Acetyl-D-glucosamine from the periplasmic space. N-Acetyl-D-Glucosamine 6-phosphate can also be obtained from chitin dependent reactions. Chitin is hydrated through a bifunctional chitinase to produce chitobiose. This in turn gets hydrated by a beta-hexosaminidase to produce N-acetyl-D-glucosamine. The latter undergoes an atp dependent phosphorylation leading to the production of N-Acetyl-D-Glucosamine 6-phosphate. N-Acetyl-D-Glucosamine 6-phosphate is then be deacetylated in order to produce Glucosamine 6-phosphate through a N-acetylglucosamine-6-phosphate deacetylase. This compound can either be isomerized or deaminated into Beta-D-fructofuranose 6-phosphate through a glucosamine-fructose-6-phosphate aminotransferase and a glucosamine-6-phosphate deaminase respectively. Glucosamine 6-phosphate undergoes a reversible reaction to glucosamine 1 phosphate through a phosphoglucosamine mutase. This compound is then acetylated through a bifunctional protein glmU to produce a N-Acetyl glucosamine 1-phosphate. N-Acetyl glucosamine 1-phosphate enters the nucleotide sugar synthesis by reacting with UTP and hydrogen ion through a bifunctional protein glmU releasing pyrophosphate and a Uridine diphosphate-N-acetylglucosamine.This compound can either be isomerized into a UDP-N-acetyl-D-mannosamine or undergo a reaction with phosphoenolpyruvic acid through UDP-N-acetylglucosamine 1-carboxyvinyltransferase releasing a phosphate and a UDP-N-Acetyl-alpha-D-glucosamine-enolpyruvate. UDP-N-acetyl-D-mannosamine undergoes a NAD dependent dehydrogenation through a UDP-N-acetyl-D-mannosamine dehydrogenase, releasing NADH, a hydrogen ion and a UDP-N-Acetyl-alpha-D-mannosaminuronate, This compound is then used in the production of enterobacterial common antigens. UDP-N-Acetyl-alpha-D-glucosamine-enolpyruvate is reduced through a NADPH dependent UDP-N-acetylenolpyruvoylglucosamine reductase, releasing a NADP and a UDP-N-acetyl-alpha-D-muramate. This compound is involved in the D-glutamine and D-glutamate metabolism.